KBase model GCF_000632805.1: Purine metabolism
Organism: Dyella jiangningensis
49 reactions and 45 genes.
The model file names no subsystems; reactions are grouped by the subsystem or pathway that their identifiers have in BiGG, VMH, KEGG or MetaCyc, so a group may be only a fragment of its pathway.

reaction | equation | compartment | EC | gene rule | PMID
guanosine-3',5'-bis(diphosphate) 3'-diphosphohydrolase | H2O + Guanosine 3',5'-bis(diphosphate) => PPi + GDP | cytosol | 3.1.7.2 | CH75_RS00120 and CH75_RS22610 | -
ATP:AMP phosphotransferase | ATP + AMP + H+ <=> 2 ADP | cytosol | 2.7.4.3 | CH75_RS21990 | -
AMP phosphoribohydrolase | H2O + AMP <=> ribose-5-phosphate + Adenine | cytosol | 3.2.2.4 | CH75_RS16580 | -
Adenosine ribohydrolase | H2O + Adenosine <=> D-Ribose + Adenine | cytosol | 3.2.2.1, 3.2.2.7, 3.2.2.8 | CH75_RS00135 and CH75_RS22625 | -
Xanthosine ribohydrolase | H2O + Xanthosine <=> D-Ribose + XAN | cytosol | 3.2.2.1, 3.2.2.8 | CH75_RS00135 and CH75_RS22625 | -
Inosine ribohydrolase | H2O + Inosine <=> D-Ribose + HYXN | cytosol | 3.2.2.1, 3.2.2.2, 3.2.2.8 | CH75_RS00135 and CH75_RS22625 | -
Guanosine ribohydrolase | H2O + Guanosine <=> D-Ribose + Guanine | cytosol | 3.2.2.1, 3.2.2.8 | CH75_RS00135 and CH75_RS22625 | -
GMP:diphosphate 5-phospho-alpha-D-ribosyltransferase | PRPP + Guanine => PPi + H+ + GMP | cytosol | 2.4.2.22, 2.4.2.7, 2.4.2.8 | CH75_RS10420 | -
Guanosine 5'-monophosphate phosphohydrolase | H2O + GMP => Phosphate + Guanosine | cytosol | 3.1.3.5 | CH75_RS04400 | -
ATP:GMP phosphotransferase | ATP + H+ + GMP <=> ADP + GDP | cytosol | 2.7.4.8 | CH75_RS00080 and CH75_RS22570 | -
IMP:diphosphate phospho-D-ribosyltransferase | PRPP + HYXN => PPi + H+ + IMP | cytosol | 2.4.2.8 | CH75_RS10420 | -
IMP:L-aspartate ligase (GDP-forming) | GTP + L-Aspartate + IMP => Phosphate + GDP + 2 H+ + Adenylosuccinate | cytosol | 6.3.4.4 | CH75_RS11970 | -
N6-(1,2-dicarboxyethyl)AMP AMP-lyase (fumarate-forming) | Adenylosuccinate <=> AMP + Fumarate | cytosol | 4.3.2.2 | CH75_RS05460 | -
1-(5'-Phosphoribosyl)-5-amino-4-(N-succinocarboxamide)-imidazole AMP-lyase | SAICAR <=> H+ + Fumarate + AICAR | cytosol | 4.3.2.2 | CH75_RS05460 | -
10-Formyltetrahydrofolate:5'-phosphoribosyl-5-amino-4-imidazolecarboxamide formyltransferase | 10-Formyltetrahydrofolate + AICAR <=> Tetrahydrofolate + FAICAR | cytosol | 2.1.2.3 | CH75_RS21725 | -
10-Formyltetrahydrofolate:5'-phosphoribosylglycinamide formyltransferase | 10-Formyltetrahydrofolate + GAR <=> H+ + Tetrahydrofolate + N-Formyl-GAR | cytosol | 2.1.2.2 | CH75_RS15080 | -
5'-Phosphoribosylformylglycinamide:L-glutamine amido-ligase (ADP-forming) | H2O + ATP + L-Glutamine + N-Formyl-GAR => ADP + Phosphate + L-Glutamate + H+ + 5'-Phosphoribosylformylglycinamidine | cytosol | 6.3.5.3 | CH75_RS01435 and CH75_RS23925 | -
2-(Formamido)-N1-(5-phosphoribosyl)acetamidine cyclo-ligase (ADP-forming) | ATP + 5'-Phosphoribosylformylglycinamidine <=> ADP + Phosphate + H+ + AIR | cytosol | 6.3.3.1 | CH75_RS15075 | -
IMP 1,2-hydrolase (decyclizing) | H2O + IMP <=> FAICAR | cytosol | 2.1.2.3, 3.5.4.10 | CH75_RS21725 | -
Inosine 5'-monophosphate phosphohydrolase | H2O + IMP => Phosphate + Inosine | cytosol | 3.1.3.5, 3.1.3.99 | CH75_RS04400 | -
IMP:NAD+ oxidoreductase | H2O + NAD + IMP <=> NADH + H+ + XMP | cytosol | 1.1.1.205 | CH75_RS08630 and CH75_RS07240 and CH75_RS01165 and CH75_RS14585 and CH75_RS23655 | -
Xanthosine-5'-phosphate:L-glutamine amido-ligase (AMP-forming) | H2O + ATP + L-Glutamine + XMP => PPi + AMP + L-Glutamate + 3 H+ + GMP | cytosol | 6.3.5.2 | CH75_RS07245 and CH75_RS20360 | -
Xanthosine 5'-phosphate phosphohydrolase | H2O + XMP => Phosphate + Xanthosine | cytosol | 3.1.3.5 | CH75_RS04400 | -
XMP:pyrophosphate phosphoribosyltransferase | PRPP + XAN => PPi + H+ + XMP | cytosol | 2.4.2.22, 2.4.2.8 | CH75_RS10420 | -
AMP:diphosphate phospho-D-ribosyltransferase | PRPP + Adenine => PPi + AMP + H+ | cytosol | 2.4.2.7, 2.4.2.8 | CH75_RS01720 | -
1-(5-Phospho-D-ribosyl)-5-amino-4-imidazolecarboxylate carboxy-lyase | H+ + 5'-Phosphoribosyl-4-carboxy-5-aminoimidazole => CO2 + AIR | cytosol | 4.1.1.21 | (CH75_RS02450 and CH75_RS02455) or CH75_RS02455 or CH75_RS02450 | -
2'-Deoxyguanosine 5'-monophosphate phosphohydrolase | H2O + dGMP => Phosphate + Deoxyguanosine | cytosol | 3.1.3.5 | CH75_RS04400 | -
rxn04457 | 5-Hydroxy-2-oxo-4-ureido-2,5-dihydro-1H-imidazole-5-carboxylate => CO2 + (R)-Allantoin | cytosol | - | - | -
5-phosphoribosylamine:diphosphate phospho-alpha-D-ribosyltransferase (glutamate-amidating) | H2O + L-Glutamine + PRPP => PPi + L-Glutamate + H+ + 5-Phosphoribosylamine | cytosol | 2.4.2.14 | CH75_RS11165 | -
5-Phospho-D-ribosylamine:glycine ligase (ADP-forming) | ATP + Glycine + 5-Phosphoribosylamine => ADP + Phosphate + H+ + GAR | cytosol | 6.3.4.13 | CH75_RS19020 | -
ATP:GDP phosphotransferase | ATP + GDP <=> ADP + GTP | cytosol | 2.7.4.6 | CH75_RS07190 | -
Adenosine 5'-monophosphate phosphohydrolase | H2O + AMP => Phosphate + Adenosine | cytosol | 3.1.3.5 | CH75_RS04400 | -
P1,P4-bis(5'-adenosyl)-tetraphosphate nucleotidebisphosphohydrolase | H2O + AppppA => 2 ADP | cytosol | 3.6.1.41 | CH75_RS15995 | -
ATP:(d)GMP phosphotransferase | ATP + H+ + dGMP <=> ADP + dGDP | cytosol | 2.7.4.12, 2.7.4.8 | CH75_RS00080 and CH75_RS22570 | -
ATP:dGDP phosphotransferase | ATP + dGDP <=> ADP + dGTP | cytosol | 2.7.4.6 | CH75_RS07190 | -
1-(5-Phosphoribosyl)-5-amino-4-carboxyimidazole:L-aspartate ligase (ADP-forming) | ATP + L-Aspartate + 5'-Phosphoribosyl-4-carboxy-5-aminoimidazole => ADP + Phosphate + H+ + SAICAR | cytosol | 6.3.2.6 | CH75_RS22175 | -
ATP:IDP phosphotransferase | ATP + IDP <=> ADP + ITP | cytosol | 2.7.4.6 | CH75_RS07190 | -
ADPribose ribophosphohydrolase | H2O + ADPribose => AMP + 2 H+ + ribose-5-phosphate | cytosol | 3.6.1.-, 3.6.1.13, 3.6.1.21 | CH75_RS14410 | -
2'-Deoxyadenosine 5'-diphosphate:oxidized-thioredoxin 2'-oxidoreductase | ADP + trdrd => H2O + dADP + trdox | cytosol | 1.17.4.1 | CH75_RS21190 or CH75_RS21200 | -
ATP:dAMP phosphotransferase | ATP + H+ + dAMP <=> ADP + dADP | cytosol | 2.7.4.11, 2.7.4.3 | CH75_RS21990 | -
ATP:dADP phosphotransferase | ATP + dADP <=> ADP + dATP | cytosol | 2.7.4.6 | CH75_RS07190 | -
ATP:sulfate adenylyltransferase | ATP + Sulfate <=> PPi + APS | cytosol | 2.7.7.4 | CH75_RS05430 or (CH75_RS01120 and CH75_RS23610) or (CH75_RS01125 and CH75_RS23615) | -
ATP:adenylylsulfate 3'-phosphotransferase | ATP + APS <=> ADP + 3-phosphoadenylylsulfate + H+ | cytosol | 2.7.1.25 | CH75_RS05430 and CH75_RS01125 and CH75_RS23615 | -
ATP:GTP 3'-diphosphotransferase | ATP + GTP <=> AMP + 2 H+ + Guanosine 5'-triphosphate,3'-diphosphate | cytosol | 2.7.6.5 | CH75_RS15250 or (CH75_RS00120 and CH75_RS22610) | -
ATP diphosphate-lyase (cyclizing; 3',5'-cyclic-AMP-forming) | ATP => PPi + H+ + cAMP | cytosol | 4.6.1.1 | (CH75_RS10035 and CH75_RS10010 and CH75_RS15245) or (CH75_RS10010 and CH75_RS15245 and CH75_RS10035) | -
2',3'-Cyclic AMP 3'-nucleotidohydrolase | H2O + 2',3'-Cyclic AMP => H+ + 3'-AMP | cytosol | 3.1.4.16 | CH75_RS20695 | -
2',3'-Cyclic GMP 3'-nucleotidohydrolase | H2O + 2',3'-Cyclic GMP => H+ + Gp | cytosol | 3.1.4.16 | CH75_RS20695 | -
2'-Deoxyadenosine 5'-monophosphate phosphohydrolase | H2O + dAMP => Phosphate + Deoxyadenosine | cytosol | 3.1.3.5 | CH75_RS04400 | -
2'-Deoxyguanosine 5'-diphosphate:oxidized-thioredoxin 2'-oxidoreductase | GDP + trdrd => H2O + dGDP + trdox | cytosol | 1.17.4.1 | CH75_RS21190 or CH75_RS21200 | -

Genes: CH75_RS10420, CH75_RS05460, CH75_RS05430, CH75_RS01125, CH75_RS23615, CH75_RS00120, CH75_RS22610, CH75_RS21990, CH75_RS04400, CH75_RS16580, CH75_RS02450, CH75_RS02455, CH75_RS07245, CH75_RS20360, CH75_RS00135, CH75_RS22625, CH75_RS01720, CH75_RS11165, CH75_RS07190, CH75_RS11970, CH75_RS15995, CH75_RS00080, CH75_RS22570, CH75_RS22175, CH75_RS21725, CH75_RS14410, CH75_RS19020, CH75_RS21190, CH75_RS21200, CH75_RS01120, CH75_RS23610, CH75_RS15250, CH75_RS10035, CH75_RS10010, CH75_RS15245, CH75_RS15075, CH75_RS20695, CH75_RS08630, CH75_RS07240, CH75_RS01165, CH75_RS14585, CH75_RS23655, CH75_RS01435, CH75_RS23925, CH75_RS15080